blankName (saracardoso/Metabolic_Models): Valine, leucine, and isoleucine metabolism
Organism: Homo sapiens
52 reactions and 48 genes.

reaction | equation | compartment | EC | gene rule | PMID
MAR03747 | AKG + valine → 3-methyl-2-oxobutyrate + glutamate | cytosol | 2.6.1.42 | BCAT1 | -
MAR11479: Formation of 2-Hydroxy-Isovalerate | 3-methyl-2-oxobutyrate + H+ + NADH ⇌ NAD+ + 2-Hydroxy-Isovalerate | cytosol | 1.1.1.27 | (LDHB and LDHA) or LDHB or LDHA or UEVLD or LDHC or LDHAL6A or LDHAL6B | 1429566
MAR03777 | AKG + isoleucine → 2-oxo-3-methylvalerate + glutamate | cytosol | 2.6.1.42 | BCAT1 | -
MAR11476: Formation of 2-Hydroxy-3-Methyl-Valerate | 2-oxo-3-methylvalerate + H+ + NADH → NAD+ + 2-Hydroxy-3-Methyl-Valerate | cytosol | 1.1.1.27 | (LDHB and LDHA) or LDHB or LDHA or UEVLD or LDHC or LDHAL6A or LDHAL6B | 1429566 Closed in the default model.
MAR04797 | 2-methyl-3-oxopropanoate + H2O + NAD+ → 2 H+ + methylmalonate + NADH | cytosol | 1.2.1.3 | ALDH3A2 or ALDH2 or ALDH1B1 or ALDH9A1 or ALDH7A1 | 10947204, 10989432, 1527093, 16683190, 8120000, 8155713, 8634152, 9787093 Closed in the default model.
MAR06923 | AKG + leucine → 4-methyl-2-oxopentanoate + glutamate | cytosol | 2.6.1.42, 2.6.1.6 | BCAT1 | -
MAR06924 | 4-methyl-2-oxopentanoate + O2 → beta-hydroxy-beta-methylbutyrate + CO2 | cytosol | 1.13.11.- | ALOXE3 or ALOX12B or IDO2 | 11027593, 11027593, 11027593, 11027593
MAR03769 | 3-methylcrotonyl-CoA + ubiquinol ⇌ isovaleryl-CoA + ubiquinone | mitochondria | 1.3.8.4 | IVD | 3597357, 9214289
MAR03773 | 3-methylcrotonyl-CoA + ATP + HCO3- → 3-methylglutaconyl-CoA + ADP + H+ + Pi | mitochondria | 6.4.1.4 | MCCC1 and MCCC2 | 11401427
MAR03775 | 3-methylglutaconyl-CoA + H2O ⇌ HMG-CoA | mitochondria | 4.2.1.18 | AUH | 3071703
MAR11495: Formation of 3-Methyl-Glutaconate | 3-methylglutaconyl-CoA + H2O → CoA + H+ + 3-Methyl-Glutaconate | mitochondria | - | - | 7603789 Closed in the default model.
MAR03790 | 2-methyl-3-oxopropanoate + H2O + O2 → H+ + H2O2 + methylmalonate | cytosol | 1.2.3.1 | AOX1 | 11569919, 16143537 Closed in the default model.
MAR09941: Glycine N-Acyltransferase, Phenylacetate | glycine + phenylacetyl-CoA → CoA + H+ + Phenylacetylglycine_phacgly | cytosol | 2.3.1.13 | - | - Closed in the default model.
MAR11492: Formation of 3-Hydroxy-3-Methyl-Glutarate | H2O + HMG-CoA → CoA + H+ + 3-Hydroxy-3-Methyl-Glutarate | cytosol | - | - | 11755680, 20470824
MAR11499: Formation of 3-Methyl-Glutarate | H+ + NADPH + 3-Methyl-Glutaconate → NADP+ + 3-Methyl-Glutarate | cytosol | - | - | 20882351, 21050883 Closed in the default model.
MAR11525: Formation of 3-Hydroxy-Isovalerate | H2O + 3-Hydroxyisovaleryl Coenzyme A → CoA + H+ + 3-Hydroxyisovaleric Acid | mitochondria | - | - | 4684367, 7116632 Closed in the default model.
MAR03206 | 2-methylacetoacetyl-CoA + CoA → acetyl-CoA + propanoyl-CoA | mitochondria | 2.3.1.16 | HADHA and HADHB and ACAA2 | 10064897, 1121274, 15043762, 2575092, 6378901, 7958339 Closed in the default model.
MAR10412: Acetylation of Isoleucine | acetyl-CoA + isoleucine → CoA + H+ + Acetyl Isoleucine (Chemspider Id: 9964364) | mitochondria | - | - | 24816252 Closed in the default model.
MAR10416: Acetylation of Leucine | acetyl-CoA + leucine → CoA + H+ + N-Acetylleucine | mitochondria | - | - | 24816252 Closed in the default model.
MAR03208 | ATP + HCO3- + propanoyl-CoA → ADP + H+ + methylmalonyl-CoA + Pi | mitochondria | 6.4.1.3 | PCCB and PCCA | 2740237, 6765947
MAR03213 | methylmalonyl-CoA → (R)-methylmalonyl-CoA | mitochondria | 5.1.99.1 | MCEE | 11481338, 2862845, 3071715, 13934211, 11481338
MAR03215 | (R)-methylmalonyl-CoA → succinyl-CoA | mitochondria | 5.4.99.2 | MMUT | 2453061, 6124211, 9285782
MAR08787 | H+ + methylmalonyl-CoA → CO2 + propanoyl-CoA | mitochondria | 4.1.1.9 | MLYCD | -
MAR03211 | propanoyl-CoA + ubiquinone → acrylyl-CoA + ubiquinol | mitochondria | 1.3.8.7 | ACADM | 10502673, 3597357, 4062874 Closed in the default model.
MAR03796 | AMP + H+ + propanoyl-CoA → CoA + propinol adenylate | mitochondria | 6.2.1.1, 6.2.1.17 | ACSS3 or ACSS2 or ACSS1 | 10843999, 1924964, 2009071, 2884217, 7341659 Closed in the default model.
MAR02146: (S)-Methylmalonyl Coenzyme A Hydrolase | H2O + methylmalonyl-CoA ⇌ CoA + H+ + methylmalonate | mitochondria | 3.1.2.17 | - | 3071714, 6885824
MAR03763 | CoA + H+ + methylmalonate → (R)-methylmalonyl-CoA + H2O | mitochondria | 3.1.2.17, 1.2.1.18 | ALDH6A1 | 3071714, 6885824
MAR03744 | AKG + valine → 3-methyl-2-oxobutyrate + glutamate | mitochondria | 2.6.1.42 | BCAT2 | 12234469, 12504794, 8938168, 9681479, 974100 Closed in the default model.
MAR03748 | 3-methyl-2-oxobutyrate + CoA + NAD+ → CO2 + isobutyryl-CoA + NADH | mitochondria | 1.2.1.25 | BCKDHB and TMEM91 and BCKDHA | -
MAR06417 | CoA + S-(2-methylpropanoyl)-dihydrolipoamide ⇌ dihydrolipoamide + isobutyryl-CoA | mitochondria | 2.3.1.168 | DBT | 9665099, 2699399, 9665099, 2699399
MAR03751 | isobutyryl-CoA + ubiquinone → methacrylyl-CoA + ubiquinol | mitochondria | 1.3.8.1, 1.3.99.12 | ACADS or ACADSB | 12855692, 6401712, 6874697, 3597357 Closed in the default model.
MAR03753 | H2O + methacrylyl-CoA → 3-hydroxyisobutyryl-CoA | mitochondria | 4.2.1.17 | HADHA and EHHADH and ECHS1 | 10671535, 12467702
MAR03755 | 3-hydroxyisobutyryl-CoA + H2O → 3-hydroxyisobutyrate + CoA + H+ | mitochondria | 3.1.2.4 | HIBCH | 11580916, 8188708
MAR03757 | 3-hydroxyisobutyrate + NAD+ → 2-methyl-3-oxopropanoate + H+ + NADH | mitochondria | 1.1.1.31, 1.1.1.35 | HSD17B10 or HIBADH or HADH | 10329704, 10989433, 16466957, 16794601, 6773478, 8313870, 8687463
MAR03761 | 2-methyl-3-oxopropanoate + CoA + NAD+ → (R)-methylmalonyl-CoA + H+ + NADH | mitochondria | 1.2.1.18 | ALDH6A1 | 10989432, 2768248
MAR03795 | 2-methyl-3-oxopropanoate + CoA + NAD+ → CO2 + NADH + propanoyl-CoA | mitochondria | 1.2.1.27 | ALDH6A1 | 10989432, 1527093, 2768248, 8120000
MAR08088 | 2-methyl-3-oxopropanoate + glutamate ⇌ AKG + L-3-amino-isobutanoate | mitochondria | 2.6.1.22 | ABAT | -
MAR03778 | AKG + isoleucine → 2-oxo-3-methylvalerate + glutamate | mitochondria | 2.6.1.42 | BCAT2 | 12234469, 12504794, 8938168, 9681479, 974100 Closed in the default model.
MAR06419 | 2-oxo-3-methylvalerate + H+ + lipoamide → CO2 + S-(2-methylbutanoyl)-dihydrolipoamide | mitochondria | 1.2.4.4 | BCKDHB and TMEM91 and BCKDHA | 11839747, 12387880, 15576032
MAR06420 | CoA + S-(2-methylbutanoyl)-dihydrolipoamide → 2-methylbutyryl-CoA + dihydrolipoamide | mitochondria | 2.3.1.168 | DBT | 1943690
MAR03783 | 2-methylbutyryl-CoA + ubiquinone → tiglyl-CoA + ubiquinol | mitochondria | 1.3.8.1, 1.3.99.12 | ACADS or ACADSB | 6401712 Closed in the default model.
MAR03785 | H2O + tiglyl-CoA → (S)-3-hydroxy-2-methylbutyryl-CoA | mitochondria | 4.2.1.17 | HADHA and EHHADH and ECHS1 | 10671535, 12467702 Closed in the default model.
MAR03823 | (S)-3-hydroxy-2-methylbutyryl-CoA + NAD+ → 2-methylacetoacetyl-CoA + H+ + NADH | mitochondria | 1.1.1.178, 1.1.1.35 | HSD17B10 or HADH | 10329704, 7639524, 8687463 Closed in the default model.
MAR11482: Formation of 2-Methyl-3-Hydroxy-Butyrate | (S)-3-hydroxy-2-methylbutyryl-CoA + H2O → CoA + H+ + 2-Methyl-3-Hydroxy-Butyrate | mitochondria | - | - | 10755375, 1861461, 8487503 Closed in the default model.
MAR03780 | 2-oxo-3-methylvalerate + CoA + NAD+ → 2-methylbutyryl-CoA + CO2 + NADH | mitochondria | 1.2.1.25 | BCKDHB and TMEM91 and BCKDHA | -
MAR03792 | 2-methyl-3-oxopropanoate + glutamate ⇌ AKG + D-3-amino-isobutanoate | mitochondria | 2.6.1.22, 2.6.1.40 | AGXT2 or ABAT | 5773299
MAR03765 | AKG + leucine → 4-methyl-2-oxopentanoate + glutamate | mitochondria | 2.6.1.42, 2.6.1.6 | BCAT2 | 12234469, 12504794, 8938168, 9681479, 974100 Closed in the default model.
MAR06421 | 4-methyl-2-oxopentanoate + H+ + lipoamide → CO2 + S-(3-methylbutanoyl)-dihydrolipoamide | mitochondria | 1.2.4.4 | BCKDHB and TMEM91 and BCKDHA | 11839747, 12387880, 15576032
MAR06422 | CoA + S-(3-methylbutanoyl)-dihydrolipoamide → dihydrolipoamide + isovaleryl-CoA | mitochondria | 2.3.1.168 | DBT | 1943690
MAR03767 | 4-methyl-2-oxopentanoate + CoA + NAD+ → CO2 + isovaleryl-CoA + NADH | mitochondria | 1.2.1.25 | BCKDHB and TMEM91 and BCKDHA | -
MAR03759 | 2-methyl-3-oxopropanoate + H2O + NAD+ → 2 H+ + methylmalonate + NADH | mitochondria | 1.2.1.3, 1.2.3.1 | ALDH3A2 or ALDH2 or ALDH1B1 or AOX1 or ALDH9A1 or ALDH7A1 | 10947204, 10989432, 1527093, 16683190, 8120000, 8155713, 8634152, 9787093 Closed in the default model.
MAR06416 | 3-methyl-2-oxobutyrate + H+ + lipoamide → CO2 + S-(2-methylpropanoyl)-dihydrolipoamide | mitochondria | 1.2.4.4 | BCKDHB and TMEM91 and BCKDHA | 11839747, 12387880, 15576032